# Cardiolipin Biosynthesis CL(i-13:0/16:0/18:0/a-21:0) (SMP0315378)

Organism: Mus musculus
Category: Metabolite Pathway / Metabolic

## Description
Cardiolipin (CL) is an important component of the inner mitochondrial membrane where it constitutes about 20% of the total lipid composition. It is essential for the optimal function of numerous enzymes that are involved in mitochondrial energy metabolism (Wikipedia). Cardiolipin biosynthesis occurs mainly in the mitochondria, but there also exists an alternative synthesis route for CDP-diacylglycerol that takes place in the endoplasmic reticulum. This second route may supplement this pathway. All membrane-localized enzymes are coloured dark green in the image. First, dihydroxyacetone phosphate (or glycerone phosphate) from glycolysis is used by the cytosolic enzyme glycerol-3-phosphate dehydrogenase [NAD(+)] to synthesize sn-glycerol 3-phosphate. Second, the mitochondrial outer membrane enzyme glycerol-3-phosphate acyltransferase esterifies an acyl-group to the sn-1 position of sn-glycerol 3-phosphate to form 1-acyl-sn-glycerol 3-phosphate (lysophosphatidic acid or LPA). Third, the enzyme 1-acyl-sn-glycerol-3-phosphate acyltransferase converts LPA into phosphatidic acid (PA or 1,2-diacyl-sn-glycerol 3-phosphate) by esterifying an acyl-group to the sn-2 position of the glycerol backbone. PA is then transferred to the inner mitochondrial membrane to continue cardiolipin synthesis. Fourth, magnesium-dependent phosphatidate cytidylyltransferase catalyzes the conversion of PA into CDP-diacylglycerol. Fifth, CDP-diacylglycerol--glycerol-3-phosphate 3-phosphatidyltransferase synthesizes phosphatidylglycerophosphate (PGP). Sixth, phosphatidylglycerophosphatase and protein-tyrosine phosphatase dephosphorylates PGP to form phosphatidylglycerol (PG). Last, cardiolipin synthase catalyzes the synthesis of cardiolipin by transferring a phosphatidyl group from a second CDP-diacylglycerol to PG. It requires a divalent metal cation cofactor.

## References
PMID 3027100, PMID 3755721, PMID 3015943, PMID 1721057, PMID 16682971, PMID 16141072